One subsystem of Lactobacillus brevis strain SRCM101174 (Tjmoutinho/Lactobacillus), a genome-scale metabolic model of Levilactobacillus brevis: 7 reactions and 8 genes.
The model file names no subsystems; reactions are grouped by the subsystem or pathway that their identifiers have in BiGG, VMH, KEGG or MetaCyc, so a group may be only a fragment of its pathway.

1. ATP:thiamine diphosphotransferase, EC 2.7.6.2
   ATP + Thiamin <=> AMP + TPP + H+  (cytosol)
   Genes: 1580__SBML_DOT~SBML_DOT__peg_._1102

2. ATP:thiamin-phosphate phosphotransferase, EC 2.7.4.16
   ATP + H+ + Thiamine phosphate <=> ADP + TPP  (cytosol)
   Genes: 1580__SBML_DOT~SBML_DOT__peg_._1203

3. Thiamin hydrolase, EC 3.5.99.2
   H2O + Thiamin => H+ + Toxopyrimidine + 4-Methyl-5--2-hydroxyethyl-thiazole  (cytosol)
   Genes: 1580__SBML_DOT~SBML_DOT__peg_._1907 or 1580__SBML_DOT~SBML_DOT__peg_._693

4. ATP:4-amino-5-hydroxymethyl-2-methylpyrimidine 5-phosphotransferase, EC 2.7.1.49
   ATP + Toxopyrimidine <=> ADP + H+ + 4-Amino-5-phosphomethyl-2-methylpyrimidine  (cytosol)
   Genes: 1580__SBML_DOT~SBML_DOT__peg_._2009 or 1580__SBML_DOT~SBML_DOT__peg_._2182

5. ATP:4-amino-2-methyl-5-phosphomethylpyrimidine phosphotransferase, EC 2.7.4.7
   ATP + H+ + 4-Amino-5-phosphomethyl-2-methylpyrimidine <=> ADP + 4-Amino-2-methyl-5-diphosphomethylpyrimidine  (cytosol)
   Genes: 1580__SBML_DOT~SBML_DOT__peg_._2009 or 1580__SBML_DOT~SBML_DOT__peg_._2182

6. 2-methyl-4-amino-5-hydroxymethylpyrimidine-diphosphate:4-methyl-5-(2-phosphoethyl)-thiazole 2-methyl-4-aminopyridine-5-methenyltransferase, EC 2.5.1.3
   4-Methyl-5--2-phosphoethyl-thiazole + 4-Amino-2-methyl-5-diphosphomethylpyrimidine <=> PPi + Thiamine phosphate  (cytosol)
   Genes: 1580__SBML_DOT~SBML_DOT__peg_._2181

7. ATP:4-methyl-5-(2-hydroxyethyl)-thiazole 2-phosphotransferase, EC 2.7.1.50
   ATP + 4-Methyl-5--2-hydroxyethyl-thiazole <=> ADP + H+ + 4-Methyl-5--2-phosphoethyl-thiazole  (cytosol)
   Genes: 1580__SBML_DOT~SBML_DOT__peg_._2183

Genes: 1580__SBML_DOT~SBML_DOT__peg_._2181, 1580__SBML_DOT~SBML_DOT__peg_._2009, 1580__SBML_DOT~SBML_DOT__peg_._2182, 1580__SBML_DOT~SBML_DOT__peg_._1102, 1580__SBML_DOT~SBML_DOT__peg_._1907, 1580__SBML_DOT~SBML_DOT__peg_._693, 1580__SBML_DOT~SBML_DOT__peg_._2183, 1580__SBML_DOT~SBML_DOT__peg_._1203

Subsystem: Thiamine metabolism